One subsystem of 218496.4 (emmamglass/reconstructor), a genome-scale metabolic model of Tropheryma whipplei TW08/27: 3 reactions and 4 genes.
The model file names no subsystems; reactions are grouped by the subsystem or pathway that their identifiers have in BiGG, VMH, KEGG or MetaCyc, so a group may be only a fragment of its pathway.
Identifiers like twh:TWT_496 are KEGG genes, often of other species, which seem to stand in for this genome's matching genes.

1. ALAR, EC 5.1.1.1
   L-Alanine <-> D-Alanine  (cytosol)
   Genes: twh:TWT_496 or tws:TW267

2. ALAALAr, EC 6.3.2.4
   ATP + 2 D-Alanine -> ADP + Phosphate + H+ + Ala-Ala  (cytosol)
   Genes: mmn:midi_01206 or twh:TWT_505

3. D-Alanine Aminotransferase, EC 2.6.1.21
   2-Oxoglutarate + D-Alanine <-> Pyruvate + D-Glutamate  (cytosol)

Genes: twh:TWT_496, tws:TW267, mmn:midi_01206, twh:TWT_505

Subsystem: D-Alanine metabolism